Pathway: Ubiquinone and other terpenoid-quinone biosynthesis - Helicobacter pylori oki422
KEGG pathway hpyf00130
Organism: Helicobacter pylori oki422 (Prokaryotes > Bacteria > Campylobacterota > Helicobacter)
Genes are placed on KEGG's reference pathway by orthology. The organism may not use every step.
Class: Metabolism > Metabolism of cofactors and vitamins

## Menaquinone biosynthesis, modified futalosine pathway (module M00931, complete in this genome)
(1) Chorismate => 3-[(1-Carboxyvinyl)oxy]benzoate. Chorismate <=> 3-[(1-Carboxyvinyl)oxy]benzoate + H2O (R10666, EC 4.2.1.151). Catalysed by chorismate dehydratase: HPOKI422_03125.
(2) 3-[(1-Carboxyvinyl)oxy]benzoate => 6-Amino-6-deoxyfutalosine. S-Adenosyl-L-methionine + 3-[(1-Carboxyvinyl)oxy]benzoate + H2O <=> 6-Amino-6-deoxyfutalosine + L-Methionine + HCO3- (R10667, EC 2.5.1.120). Catalysed by aminodeoxyfutalosine synthase: HPOKI422_03745.
(3) 6-Amino-6-deoxyfutalosine => Dehypoxanthine futalosine. 6-Amino-6-deoxyfutalosine + H2O <=> Dehypoxanthine futalosine + Adenine (R10668, EC 3.2.2.30). Catalysed by adenosylhomocysteine/aminodeoxyfutalosine nucleosidase: HPOKI422_00735.
(4) Dehypoxanthine futalosine => Cyclic dehypoxanthine futalosine. Dehypoxanthine futalosine + S-Adenosyl-L-methionine <=> Cyclic dehypoxanthine futalosine + 5'-Deoxyadenosine + L-Methionine (R08588, EC 1.21.98.1). Catalysed by cyclic dehypoxanthinyl futalosine synthase: HPOKI422_03735.
(5) Cyclic dehypoxanthine futalosine => 1,4-Dihydroxy-6-naphthoate. Cyclic dehypoxanthine futalosine <=> 1,4-Dihydroxy-6-naphthoate + Glycerone (R08589, EC 4.1.99.29). Catalysed by 5,8-dihydroxy-2-naphthoate synthase: HPOKI422_01055.

## Further reactions
- 4-Hydroxybenzoate + all-trans-Polyprenyl diphosphate => 4-Hydroxy-3-polyprenylbenzoate. all-trans-Polyprenyl diphosphate + 4-Hydroxybenzoate <=> 4-Hydroxy-3-polyprenylbenzoate + Diphosphate (R05000, EC 2.5.1.39). Catalysed by 4-hydroxybenzoate polyprenyltransferase: HPOKI422_00465.
- 2-Methoxy-6-all-trans-polyprenyl-1,4-benzoquinol => 5-Methoxy-2-methyl-3-(all-trans-polyprenyl)benzene-1,4-diol. S-Adenosyl-L-methionine + 2-Methoxy-6-all-trans-polyprenyl-1,4-benzoquinol <=> S-Adenosyl-L-homocysteine + 5-Methoxy-2-methyl-3-(all-trans-polyprenyl)benzene-1,4-diol (R09737, EC 2.1.1.201). Catalysed by demethylmenaquinone methyltransferase / 2-methoxy-6-polyprenyl-1,4-benzoquinol methylase: HPOKI422_07530.
- Demethylmenaquinol => Menaquinol. Demethylmenaquinol + S-Adenosyl-L-methionine <=> Menaquinol + S-Adenosyl-L-homocysteine (R09736, EC 2.1.1.163). Catalysed by demethylmenaquinone methyltransferase / 2-methoxy-6-polyprenyl-1,4-benzoquinol methylase: HPOKI422_07530.
- 4-Hydroxy-3-polyprenylbenzoate => 2-Polyprenylphenol. 2-Polyprenylphenol + CO2 <=> 4-Hydroxy-3-polyprenylbenzoate (R04985, EC 4.1.1.98). Catalysed by 4-hydroxy-3-polyprenylbenzoate decarboxylase: HPOKI422_05580; flavin prenyltransferase: HPOKI422_07495.
- 6-Amino-6-deoxyfutalosine => Futalosine. 6-Amino-6-deoxyfutalosine + H2O <=> Futalosine + Ammonia (R10695, EC 3.5.4.40). Catalysed by aminodeoxyfutalosine deaminase: HPOKI422_01630.
- 2-Polyprenyl-6-methoxy-1,4-benzoquinone + S-Adenosyl-L-methionine <=> 2-Polyprenyl-3-methyl-6-methoxy-1,4-benzoquinone + S-Adenosyl-L-homocysteine (R08774). Catalysed by demethylmenaquinone methyltransferase / 2-methoxy-6-polyprenyl-1,4-benzoquinol methylase: HPOKI422_07530.

## Modules complete in this genome
- Menaquinone biosynthesis, modified futalosine pathway (M00931)
